eciML1515 (ecModels, model): Transport (part 4 of 4)
Organism: Escherichia coli str. K-12 substr. MG1655
488 reactions and 215 genes.
The model file names no subsystems; reactions are grouped by the subsystem or pathway that their identifiers have in BiGG, VMH, KEGG or MetaCyc, so a group may be only a fragment of its pathway.

reaction | equation | compartment | EC | gene rule | PMID
Phosphatidate phosphatase (periplasmic, n-C14:1) (No1) | H2O [periplasm] + 1,2-ditetradec-7-enoyl-sn-glycerol 3-phosphate [periplasm] + 9.5785e-07 prot_P0A924 [cytosol] => 1,2-Diacyl-sn-glycerol (ditetradec-7-enoyl, n-C14:1) [periplasm] + Phosphate [periplasm] | several | - | pgpB | -
Phospholipase A2 (phosphatidate, n-C14:1) (periplasm) (No1) | H2O [periplasm] + 1,2-ditetradec-7-enoyl-sn-glycerol 3-phosphate [periplasm] + 3.3069e-06 prot_P0A921 [cytosol] => H+ [periplasm] + Tetradecenoate (n-C14:1) [periplasm] + 1-tetradec-7-enoyl-sn-glycerol 3-phosphate [periplasm] | several | - | pldA | -
Lysophospholipase L1 (2-acylglycerophosphotidate, n-C14:1) (periplasm) (No1) | H2O [periplasm] + 1-tetradec-7-enoyl-sn-glycerol 3-phosphate [periplasm] + 2.4582e-08 prot_P0ADA1 [cytosol] => H+ [periplasm] + Tetradecenoate (n-C14:1) [periplasm] + Glycerol 3-phosphate [periplasm] | several | - | tesA | -
Phospholipase A1 (phosphatidate, n-C14:1) (periplasm) (No1) | H2O [periplasm] + 1,2-ditetradec-7-enoyl-sn-glycerol 3-phosphate [periplasm] + 3.3069e-06 prot_P0A921 [cytosol] => 2-tetradec-7-enoyl-sn-glycerol 3-phosphate [periplasm] + Tetradecenoate (n-C14:1) [periplasm] | several | - | pldA | -
Phosphatidate transport via ABC system (n-C16:1, periplasm) (No1) | ATP [cytosol] + 1,2-dihexadec-9-enoyl-sn-glycerol 3-phosphate [cytosol] + H2O [cytosol] + 9.7466e-07 prot_P60752 [cytosol] => H+ [cytosol] + ADP [cytosol] + Phosphate [cytosol] + 1,2-dihexadec-9-enoyl-sn-glycerol 3-phosphate [periplasm] | several | - | msbA | -
Phosphatidate phosphatase (periplasmic, n-C16:1) (No1) | H2O [periplasm] + 1,2-dihexadec-9-enoyl-sn-glycerol 3-phosphate [periplasm] + 9.5785e-07 prot_P0A924 [cytosol] => 1,2-Diacyl-sn-glycerol (dihexadec-9-enoyl, n-C16:1) [periplasm] + Phosphate [periplasm] | several | - | pgpB | -
Phospholipase A2 (phosphatidate, n-C16:1) (periplasm) (No1) | H2O [periplasm] + 1,2-dihexadec-9-enoyl-sn-glycerol 3-phosphate [periplasm] + 3.3069e-06 prot_P0A921 [cytosol] => H+ [periplasm] + 1-hexadec-9-enoyl-sn-glycerol 3-phosphate [periplasm] + Hexadecenoate (n-C16:1) [periplasm] | several | - | pldA | -
Lysophospholipase L1 (2-acylglycerophosphotidate, n-C16:1) (periplasm) (No1) | H2O [periplasm] + 1-hexadec-9-enoyl-sn-glycerol 3-phosphate [periplasm] + 2.4582e-08 prot_P0ADA1 [cytosol] => H+ [periplasm] + Glycerol 3-phosphate [periplasm] + Hexadecenoate (n-C16:1) [periplasm] | several | - | tesA | -
Phospholipase A1 (phosphatidate, n-C16:1) (periplasm) (No1) | H2O [periplasm] + 1,2-dihexadec-9-enoyl-sn-glycerol 3-phosphate [periplasm] + 3.3069e-06 prot_P0A921 [cytosol] => 2-hexadec-9-enoyl-sn-glycerol 3-phosphate [periplasm] + Hexadecenoate (n-C16:1) [periplasm] | several | - | pldA | -
Phosphatidate transport via ABC system (n-C18:0, periplasm) (No1) | ATP [cytosol] + H2O [cytosol] + 1,2-dioctadecanoyl-sn-glycerol 3-phosphate [cytosol] + 9.7466e-07 prot_P60752 [cytosol] => H+ [cytosol] + ADP [cytosol] + Phosphate [cytosol] + 1,2-dioctadecanoyl-sn-glycerol 3-phosphate [periplasm] | several | - | msbA | -
Phosphatidate phosphatase (periplasmic, n-C18:0) (No1) | H2O [periplasm] + 1,2-dioctadecanoyl-sn-glycerol 3-phosphate [periplasm] + 9.5785e-07 prot_P0A924 [cytosol] => 1,2-Diacyl-sn-glycerol (dioctadecanoyl, n-C18:0) [periplasm] + Phosphate [periplasm] | several | - | pgpB | -
Phospholipase A2 (phosphatidate, n-C18:0) (periplasm) (No1) | H2O [periplasm] + 1,2-dioctadecanoyl-sn-glycerol 3-phosphate [periplasm] + 3.3069e-06 prot_P0A921 [cytosol] => 1-octadecanoyl-sn-glycerol 3-phosphate [periplasm] + H+ [periplasm] + Octadecanoate (n-C18:0) [periplasm] | several | - | pldA | -
Lysophospholipase L1 (2-acylglycerophosphotidate, n-C18:0) (periplasm) (No1) | 1-octadecanoyl-sn-glycerol 3-phosphate [periplasm] + H2O [periplasm] + 2.4582e-08 prot_P0ADA1 [cytosol] => H+ [periplasm] + Octadecanoate (n-C18:0) [periplasm] + Glycerol 3-phosphate [periplasm] | several | - | tesA | -
Phospholipase A1 (phosphatidate, n-C18:0) (periplasm) (No1) | H2O [periplasm] + 1,2-dioctadecanoyl-sn-glycerol 3-phosphate [periplasm] + 3.3069e-06 prot_P0A921 [cytosol] => Octadecanoate (n-C18:0) [periplasm] + 2-octadecanoyl-sn-glycerol 3-phosphate [periplasm] | several | - | pldA | -
Phosphatidylglycerol phosphate phosphatase (periplasm, n-C16:1) (No1) | 1.1574e-05 prot_P18200 [cytosol] + pmet_PGPP161pp [periplasm] => Phosphatidylglycerol (dihexadec-9-enoyl, n-C16:1) [periplasm] + Phosphate [periplasm] | several | - | pgpA | -
Phosphatidylglycerol phosphate phosphatase (periplasm, n-C16:1) (No2) | 9.5785e-07 prot_P0A924 [cytosol] + pmet_PGPP161pp [periplasm] => Phosphatidylglycerol (dihexadec-9-enoyl, n-C16:1) [periplasm] + Phosphate [periplasm] | several | - | pgpB | -
Phosphatidylethanolamine transport via ABC system (n-C12:0, periplasm) (No1) | ATP [cytosol] + Phosphatidylethanolamine (didodecanoyl, n-C12:0) [cytosol] + H2O [cytosol] + 9.7466e-07 prot_P60752 [cytosol] => H+ [cytosol] + Phosphatidylethanolamine (didodecanoyl, n-C12:0) [periplasm] + ADP [cytosol] + Phosphate [cytosol] | several | - | msbA | -
Phospholipase A1 (phosphatidylethanolamine, n-C12:0) (periplasm) (No1) | H2O [periplasm] + Phosphatidylethanolamine (didodecanoyl, n-C12:0) [periplasm] + 3.3069e-06 prot_P0A921 [cytosol] => H+ [periplasm] + Dodecanoate (n-C12:0) [periplasm] + 2-Acyl-sn-glycero-3-phosphoethanolamine (n-C12:0) [periplasm] | several | - | pldA | -
Phospholipase A2 (phosphatidylethanolamine, n-C12:0) (periplasm) (No1) | H2O [periplasm] + Phosphatidylethanolamine (didodecanoyl, n-C12:0) [periplasm] + 3.3069e-06 prot_P0A921 [cytosol] => H+ [periplasm] + 1-Acyl-sn-glycero-3-phosphoethanolamine (n-C12:0) [periplasm] + Dodecanoate (n-C12:0) [periplasm] | several | - | pldA | -
Lysophospholipase L1 (2-acylglycerophosphoethanolamine, n-C12:0) (periplasm) (No1) | H2O [periplasm] + 1-Acyl-sn-glycero-3-phosphoethanolamine (n-C12:0) [periplasm] + 2.4582e-08 prot_P0ADA1 [cytosol] => H+ [periplasm] + Sn-Glycero-3-phosphoethanolamine [periplasm] + Dodecanoate (n-C12:0) [periplasm] | several | - | tesA | -
Murein D,D-endopeptidase (murein5px4p) (periplasm) (No1) | 2.4582e-08 prot_P24228 [cytosol] + pmet_MDDEP3pp [periplasm] => Two linked disacharide pentapeptide and tetrapeptide murein units (uncrosslinked, middle of chain) [periplasm] | several | - | dacB | -
Murein D,D-endopeptidase (murein5px4p) (periplasm) (No2) | pmet_MDDEP3pp [periplasm] + 2.2222e-05 prot_P0C0T5 [cytosol] => Two linked disacharide pentapeptide and tetrapeptide murein units (uncrosslinked, middle of chain) [periplasm] | several | - | mepA | -
Murein D,D-endopeptidase (murein5px4p) (periplasm) (No3) | pmet_MDDEP3pp [periplasm] + 2.4582e-08 prot_P0AFI5 [cytosol] => Two linked disacharide pentapeptide and tetrapeptide murein units (uncrosslinked, middle of chain) [periplasm] | several | - | pbpG | -
Murein D,D-endopeptidase (murein5px4p) (periplasm) (No4) | 1.7361e-06 prot_P0AFV4 [cytosol] + pmet_MDDEP3pp [periplasm] => Two linked disacharide pentapeptide and tetrapeptide murein units (uncrosslinked, middle of chain) [periplasm] | several | - | mepS | -
Murein D,D-endopeptidase (murein5px4p) (periplasm) (No5) | 2.4582e-08 prot_P0AD70 [cytosol] + pmet_MDDEP3pp [periplasm] => Two linked disacharide pentapeptide and tetrapeptide murein units (uncrosslinked, middle of chain) [periplasm] | several | - | ampH | -
Murein D,D-endopeptidase (murein5px4p) (periplasm) (No6) | pmet_MDDEP3pp [periplasm] + 2.4582e-08 prot_P76190 [cytosol] => Two linked disacharide pentapeptide and tetrapeptide murein units (uncrosslinked, middle of chain) [periplasm] | several | - | mepH | -
Murein D,D-endopeptidase (murein5px4p) (periplasm) (No7) | pmet_MDDEP3pp [periplasm] + 2.2222e-05 prot_P0AFS9 [cytosol] => Two linked disacharide pentapeptide and tetrapeptide murein units (uncrosslinked, middle of chain) [periplasm] | several | - | mepM | -
Murein D,D-endopeptidase (murein4px4px4p) (periplasm) (No1) | 2.4582e-08 prot_P24228 [cytosol] + pmet_MDDEP4pp [periplasm] => Three disacharide linked murein units (tetrapeptide crosslinked tetrapeptide (A2pm->D-ala), one uncrosslinked tetrapaptide) (middle of chain) [periplasm] | several | - | dacB | -
Murein D,D-endopeptidase (murein4px4px4p) (periplasm) (No2) | 2.2222e-05 prot_P0C0T5 [cytosol] + pmet_MDDEP4pp [periplasm] => Three disacharide linked murein units (tetrapeptide crosslinked tetrapeptide (A2pm->D-ala), one uncrosslinked tetrapaptide) (middle of chain) [periplasm] | several | - | mepA | -
Murein D,D-endopeptidase (murein4px4px4p) (periplasm) (No3) | 2.4582e-08 prot_P0AFI5 [cytosol] + pmet_MDDEP4pp [periplasm] => Three disacharide linked murein units (tetrapeptide crosslinked tetrapeptide (A2pm->D-ala), one uncrosslinked tetrapaptide) (middle of chain) [periplasm] | several | - | pbpG | -
Murein D,D-endopeptidase (murein4px4px4p) (periplasm) (No4) | 2.4582e-08 prot_P0AD70 [cytosol] + pmet_MDDEP4pp [periplasm] => Three disacharide linked murein units (tetrapeptide crosslinked tetrapeptide (A2pm->D-ala), one uncrosslinked tetrapaptide) (middle of chain) [periplasm] | several | - | ampH | -
Murein D,D-endopeptidase (murein4px4px4p) (periplasm) (No5) | 1.7361e-06 prot_P0AFV4 [cytosol] + pmet_MDDEP4pp [periplasm] => Three disacharide linked murein units (tetrapeptide crosslinked tetrapeptide (A2pm->D-ala), one uncrosslinked tetrapaptide) (middle of chain) [periplasm] | several | - | mepS | -
Murein D,D-endopeptidase (murein4px4px4p) (periplasm) (No6) | 2.4582e-08 prot_P76190 [cytosol] + pmet_MDDEP4pp [periplasm] => Three disacharide linked murein units (tetrapeptide crosslinked tetrapeptide (A2pm->D-ala), one uncrosslinked tetrapaptide) (middle of chain) [periplasm] | several | - | mepH | -
Murein D,D-endopeptidase (murein4px4px4p) (periplasm) (No7) | 2.2222e-05 prot_P0AFS9 [cytosol] + pmet_MDDEP4pp [periplasm] => Three disacharide linked murein units (tetrapeptide crosslinked tetrapeptide (A2pm->D-ala), one uncrosslinked tetrapaptide) (middle of chain) [periplasm] | several | - | mepM | -
Phosphatidylethanolamine transport via ABC system (n-C18:0, periplasm) (No1) | ATP [cytosol] + H2O [cytosol] + Phosphatidylethanolamine (dioctadecanoyl, n-C18:0) [cytosol] + 9.7466e-07 prot_P60752 [cytosol] => H+ [cytosol] + ADP [cytosol] + Phosphate [cytosol] + Phosphatidylethanolamine (dioctadecanoyl, n-C18:0) [periplasm] | several | - | msbA | -
Phospholipase A1 (phosphatidylethanolamine, n-C18:0) (periplasm) (No1) | H2O [periplasm] + Phosphatidylethanolamine (dioctadecanoyl, n-C18:0) [periplasm] + 3.3069e-06 prot_P0A921 [cytosol] => H+ [periplasm] + Octadecanoate (n-C18:0) [periplasm] + 2-Acyl-sn-glycero-3-phosphoethanolamine (n-C18:0) [periplasm] | several | - | pldA | -
Phospholipase A2 (phosphatidylethanolamine, n-C18:0) (periplasm) (No1) | H2O [periplasm] + Phosphatidylethanolamine (dioctadecanoyl, n-C18:0) [periplasm] + 3.3069e-06 prot_P0A921 [cytosol] => H+ [periplasm] + Octadecanoate (n-C18:0) [periplasm] + 1-Acyl-sn-glycero-3-phosphoethanolamine (n-C18:0) [periplasm] | several | - | pldA | -
Lysophospholipase L1 (2-acylglycerophosphoethanolamine, n-C18:0) (periplasm) (No1) | H2O [periplasm] + 1-Acyl-sn-glycero-3-phosphoethanolamine (n-C18:0) [periplasm] + 2.4582e-08 prot_P0ADA1 [cytosol] => H+ [periplasm] + Sn-Glycero-3-phosphoethanolamine [periplasm] + Octadecanoate (n-C18:0) [periplasm] | several | - | tesA | -
Murein lytic transglycosylase (murein4p4p) (periplasm) (No1) | 3.2039e-07 prot_P0C066 [cytosol] + pmet_MLTGY1pp [periplasm] => 2 N-Acetyl-D-glucosamine(anhydrous)N-Acetylmuramyl-tetrapeptide [periplasm] | several | - | mltC | -
N-Acetyl-D-glucosamine(anhydrous)N-Acetylmuramyl-tetrapeptide L,D-carboxypeptidase (periplasmic) (No1) | H2O [periplasm] + N-Acetyl-D-glucosamine(anhydrous)N-Acetylmuramyl-tetrapeptide [periplasm] + 1.7361e-06 prot_P0AFV4 [cytosol] => N-Acetyl-D-glucosamine(anhydrous)N-Acetylmuramyl-tripeptide [periplasm] + D-Alanine [periplasm] | several | - | mepS | -
Murein lytic transglycosylase (murein4p4p) (periplasm) (No2) | 3.2039e-07 prot_P0AGC3 [cytosol] + pmet_MLTGY1pp [periplasm] => 2 N-Acetyl-D-glucosamine(anhydrous)N-Acetylmuramyl-tetrapeptide [periplasm] | several | - | slt | -
Murein lytic transglycosylase (murein4p4p) (periplasm) (No3) | 3.2039e-07 prot_P0A935 [cytosol] + pmet_MLTGY1pp [periplasm] => 2 N-Acetyl-D-glucosamine(anhydrous)N-Acetylmuramyl-tetrapeptide [periplasm] | several | - | mltA | -
Murein lytic transglycosylase (murein4p4p) (periplasm) (No4) | 3.2039e-07 prot_P41052 [cytosol] + pmet_MLTGY1pp [periplasm] => 2 N-Acetyl-D-glucosamine(anhydrous)N-Acetylmuramyl-tetrapeptide [periplasm] | several | - | mltB | -
Murein lytic transglycosylase (murein4p4p) (periplasm) (No5) | 3.2039e-07 prot_P0C960 [cytosol] + pmet_MLTGY1pp [periplasm] => 2 N-Acetyl-D-glucosamine(anhydrous)N-Acetylmuramyl-tetrapeptide [periplasm] | several | - | emtA | -
Murein lytic transglycosylase (murein4p4p) (periplasm) (No6) | 3.2039e-07 prot_P0AGC5 [cytosol] + pmet_MLTGY1pp [periplasm] => 2 N-Acetyl-D-glucosamine(anhydrous)N-Acetylmuramyl-tetrapeptide [periplasm] | several | - | mltF | -
Murein lytic transglycosylase (murein4p4p) (periplasm) (No7) | 3.2039e-07 prot_P0AEZ7 [cytosol] + pmet_MLTGY1pp [periplasm] => 2 N-Acetyl-D-glucosamine(anhydrous)N-Acetylmuramyl-tetrapeptide [periplasm] | several | - | mltD | -
Murein lytic transglycosylase (murein4p4p) (periplasm) (No8) | 3.2039e-07 prot_P28306 [cytosol] + pmet_MLTGY1pp [periplasm] => 2 N-Acetyl-D-glucosamine(anhydrous)N-Acetylmuramyl-tetrapeptide [periplasm] | several | - | mltG | -
Thiol:disulfide reductase (DsbC) (No1) | Fused thiol:disulfide interchange protein (reduced) [cytosol] + Protein disulfide isomerase II (oxidized) [periplasm] + 7.716e-05 prot_P0AEG6 [cytosol] + 7.716e-05 prot_P36655 [cytosol] => Fused thiol:disulfide interchange protein (oxidized) [cytosol] + Protein disulfide isomerase II (reduced) [periplasm] | several | - | dsbC and dsbD | -
Murein L,D-carboxypeptidase (murein5px3p) (periplasm) (No1) | 2.9804e-08 prot_P22525 [cytosol] + pmet_MLDCP3App [periplasm] => D-Alanyl-D-alanine [periplasm] + Two disacharide linked murein units, tripeptide crosslinked tripeptide (A2pm->A2pm) (middle of chain) [periplasm] | several | - | ldtD | -
Murein L,D-endopeptidase (murein3px3p) (periplasm) (No1) | H2O [periplasm] + Two disacharide linked murein units, tripeptide crosslinked tripeptide (A2pm->A2pm) (middle of chain) [periplasm] + 2.2222e-05 prot_P0C0T5 [cytosol] => Two linked disacharide tripeptide murein units (uncrosslinked, middle of chain) [periplasm] | several | - | mepA | -
Murein L,D-carboxypeptidase (murein5px3p) (periplasm) (No2) | 2.9804e-08 prot_P39176 [cytosol] + pmet_MLDCP3App [periplasm] => D-Alanyl-D-alanine [periplasm] + Two disacharide linked murein units, tripeptide crosslinked tripeptide (A2pm->A2pm) (middle of chain) [periplasm] | several | - | ldtA | -
Murein L,D-carboxypeptidase (murein5px3p) (periplasm) (No3) | 2.9804e-08 prot_P75954 [cytosol] + pmet_MLDCP3App [periplasm] => D-Alanyl-D-alanine [periplasm] + Two disacharide linked murein units, tripeptide crosslinked tripeptide (A2pm->A2pm) (middle of chain) [periplasm] | several | - | ldtC | -
Murein L,D-carboxypeptidase (murein5px3p) (periplasm) (No4) | 2.9804e-08 prot_P76193 [cytosol] + pmet_MLDCP3App [periplasm] => D-Alanyl-D-alanine [periplasm] + Two disacharide linked murein units, tripeptide crosslinked tripeptide (A2pm->A2pm) (middle of chain) [periplasm] | several | - | ldtE | -
Murein L,D-carboxypeptidase (murein5px3p) (periplasm) (No5) | 2.9804e-08 prot_P0AAX8 [cytosol] + pmet_MLDCP3App [periplasm] => D-Alanyl-D-alanine [periplasm] + Two disacharide linked murein units, tripeptide crosslinked tripeptide (A2pm->A2pm) (middle of chain) [periplasm] | several | - | ldtB | -
Murein L,D-carboxypeptidase (murein4p4p) (periplasm) (No1) | 2.9804e-08 prot_P22525 [cytosol] + pmet_MLDCP1Bpp [periplasm] => D-Alanine [periplasm] + Two linked disacharide tetrapeptide and tripeptide murein units (uncrosslinked, middle of chain) [periplasm] | several | - | ldtD | -
Murein L,D-carboxypeptidase (murein4p4p) (periplasm) (No2) | 2.9804e-08 prot_P39176 [cytosol] + pmet_MLDCP1Bpp [periplasm] => D-Alanine [periplasm] + Two linked disacharide tetrapeptide and tripeptide murein units (uncrosslinked, middle of chain) [periplasm] | several | - | ldtA | -
Murein L,D-carboxypeptidase (murein4p4p) (periplasm) (No3) | 2.9804e-08 prot_P75954 [cytosol] + pmet_MLDCP1Bpp [periplasm] => D-Alanine [periplasm] + Two linked disacharide tetrapeptide and tripeptide murein units (uncrosslinked, middle of chain) [periplasm] | several | - | ldtC | -
Murein L,D-carboxypeptidase (murein4p4p) (periplasm) (No4) | 2.9804e-08 prot_P76193 [cytosol] + pmet_MLDCP1Bpp [periplasm] => D-Alanine [periplasm] + Two linked disacharide tetrapeptide and tripeptide murein units (uncrosslinked, middle of chain) [periplasm] | several | - | ldtE | -
Murein L,D-carboxypeptidase (murein4p4p) (periplasm) (No5) | 2.9804e-08 prot_P0AAX8 [cytosol] + pmet_MLDCP1Bpp [periplasm] => D-Alanine [periplasm] + Two linked disacharide tetrapeptide and tripeptide murein units (uncrosslinked, middle of chain) [periplasm] | several | - | ldtB | -
Murein D,D-endopeptidase (murein4px4p) (periplasm) (No1) | 2.4582e-08 prot_P24228 [cytosol] + pmet_MDDEP1pp [periplasm] => Two linked disacharide tetrapeptide murein units (uncrosslinked, middle of chain) [periplasm] | several | - | dacB | -
Murein D,D-endopeptidase (murein4px4p) (periplasm) (No2) | 2.2222e-05 prot_P0C0T5 [cytosol] + pmet_MDDEP1pp [periplasm] => Two linked disacharide tetrapeptide murein units (uncrosslinked, middle of chain) [periplasm] | several | - | mepA | -
Murein D,D-endopeptidase (murein4px4p) (periplasm) (No3) | 2.4582e-08 prot_P0AFI5 [cytosol] + pmet_MDDEP1pp [periplasm] => Two linked disacharide tetrapeptide murein units (uncrosslinked, middle of chain) [periplasm] | several | - | pbpG | -
Murein D,D-endopeptidase (murein4px4p) (periplasm) (No4) | 2.4582e-08 prot_P76190 [cytosol] + pmet_MDDEP1pp [periplasm] => Two linked disacharide tetrapeptide murein units (uncrosslinked, middle of chain) [periplasm] | several | - | mepH | -
Murein D,D-endopeptidase (murein4px4p) (periplasm) (No5) | 2.2222e-05 prot_P0AFS9 [cytosol] + pmet_MDDEP1pp [periplasm] => Two linked disacharide tetrapeptide murein units (uncrosslinked, middle of chain) [periplasm] | several | - | mepM | -
Murein D,D-endopeptidase (murein4px4p) (periplasm) (No6) | 1.7361e-06 prot_P0AFV4 [cytosol] + pmet_MDDEP1pp [periplasm] => Two linked disacharide tetrapeptide murein units (uncrosslinked, middle of chain) [periplasm] | several | - | mepS | -
Murein D,D-endopeptidase (murein4px4p) (periplasm) (No7) | 2.4582e-08 prot_P0AD70 [cytosol] + pmet_MDDEP1pp [periplasm] => Two linked disacharide tetrapeptide murein units (uncrosslinked, middle of chain) [periplasm] | several | - | ampH | -
Murein D,D-endopeptidase (murein3px4p) (periplasm) (No1) | 2.4582e-08 prot_P24228 [cytosol] + pmet_MDDEP2pp [periplasm] => Two linked disacharide tetrapeptide and tripeptide murein units (uncrosslinked, middle of chain) [periplasm] | several | - | dacB | -
Murein D,D-endopeptidase (murein3px4p) (periplasm) (No2) | 2.2222e-05 prot_P0C0T5 [cytosol] + pmet_MDDEP2pp [periplasm] => Two linked disacharide tetrapeptide and tripeptide murein units (uncrosslinked, middle of chain) [periplasm] | several | - | mepA | -
Murein D,D-endopeptidase (murein3px4p) (periplasm) (No3) | 2.4582e-08 prot_P0AFI5 [cytosol] + pmet_MDDEP2pp [periplasm] => Two linked disacharide tetrapeptide and tripeptide murein units (uncrosslinked, middle of chain) [periplasm] | several | - | pbpG | -
Murein D,D-endopeptidase (murein3px4p) (periplasm) (No4) | 2.4582e-08 prot_P76190 [cytosol] + pmet_MDDEP2pp [periplasm] => Two linked disacharide tetrapeptide and tripeptide murein units (uncrosslinked, middle of chain) [periplasm] | several | - | mepH | -
Murein D,D-endopeptidase (murein3px4p) (periplasm) (No5) | 2.2222e-05 prot_P0AFS9 [cytosol] + pmet_MDDEP2pp [periplasm] => Two linked disacharide tetrapeptide and tripeptide murein units (uncrosslinked, middle of chain) [periplasm] | several | - | mepM | -
Murein D,D-endopeptidase (murein3px4p) (periplasm) (No6) | 1.7361e-06 prot_P0AFV4 [cytosol] + pmet_MDDEP2pp [periplasm] => Two linked disacharide tetrapeptide and tripeptide murein units (uncrosslinked, middle of chain) [periplasm] | several | - | mepS | -
Murein D,D-endopeptidase (murein3px4p) (periplasm) (No7) | 2.4582e-08 prot_P0AD70 [cytosol] + pmet_MDDEP2pp [periplasm] => Two linked disacharide tetrapeptide and tripeptide murein units (uncrosslinked, middle of chain) [periplasm] | several | - | ampH | -
Murein lytic transglycosylase (murein4p3p) (periplasm) (No1) | 3.2039e-07 prot_P0C066 [cytosol] + pmet_MLTGY2pp [periplasm] => N-Acetyl-D-glucosamine(anhydrous)N-Acetylmuramyl-tetrapeptide [periplasm] + N-Acetyl-D-glucosamine(anhydrous)N-Acetylmuramyl-tripeptide [periplasm] | several | - | mltC | -
Murein lytic transglycosylase (murein4p3p) (periplasm) (No2) | 3.2039e-07 prot_P0AGC3 [cytosol] + pmet_MLTGY2pp [periplasm] => N-Acetyl-D-glucosamine(anhydrous)N-Acetylmuramyl-tetrapeptide [periplasm] + N-Acetyl-D-glucosamine(anhydrous)N-Acetylmuramyl-tripeptide [periplasm] | several | - | slt | -
Murein lytic transglycosylase (murein4p3p) (periplasm) (No3) | 3.2039e-07 prot_P0A935 [cytosol] + pmet_MLTGY2pp [periplasm] => N-Acetyl-D-glucosamine(anhydrous)N-Acetylmuramyl-tetrapeptide [periplasm] + N-Acetyl-D-glucosamine(anhydrous)N-Acetylmuramyl-tripeptide [periplasm] | several | - | mltA | -
Murein lytic transglycosylase (murein4p3p) (periplasm) (No4) | 3.2039e-07 prot_P41052 [cytosol] + pmet_MLTGY2pp [periplasm] => N-Acetyl-D-glucosamine(anhydrous)N-Acetylmuramyl-tetrapeptide [periplasm] + N-Acetyl-D-glucosamine(anhydrous)N-Acetylmuramyl-tripeptide [periplasm] | several | - | mltB | -
Murein lytic transglycosylase (murein4p3p) (periplasm) (No5) | 3.2039e-07 prot_P0C960 [cytosol] + pmet_MLTGY2pp [periplasm] => N-Acetyl-D-glucosamine(anhydrous)N-Acetylmuramyl-tetrapeptide [periplasm] + N-Acetyl-D-glucosamine(anhydrous)N-Acetylmuramyl-tripeptide [periplasm] | several | - | emtA | -
Murein lytic transglycosylase (murein4p3p) (periplasm) (No6) | 3.2039e-07 prot_P0AGC5 [cytosol] + pmet_MLTGY2pp [periplasm] => N-Acetyl-D-glucosamine(anhydrous)N-Acetylmuramyl-tetrapeptide [periplasm] + N-Acetyl-D-glucosamine(anhydrous)N-Acetylmuramyl-tripeptide [periplasm] | several | - | mltF | -
Murein lytic transglycosylase (murein4p3p) (periplasm) (No7) | 3.2039e-07 prot_P0AEZ7 [cytosol] + pmet_MLTGY2pp [periplasm] => N-Acetyl-D-glucosamine(anhydrous)N-Acetylmuramyl-tetrapeptide [periplasm] + N-Acetyl-D-glucosamine(anhydrous)N-Acetylmuramyl-tripeptide [periplasm] | several | - | mltD | -
Murein lytic transglycosylase (murein4p3p) (periplasm) (No8) | 3.2039e-07 prot_P28306 [cytosol] + pmet_MLTGY2pp [periplasm] => N-Acetyl-D-glucosamine(anhydrous)N-Acetylmuramyl-tetrapeptide [periplasm] + N-Acetyl-D-glucosamine(anhydrous)N-Acetylmuramyl-tripeptide [periplasm] | several | - | mltG | -
Murein lytic transglycosylase (murein4px4p4p) (periplasm) (No1) | 3.2039e-07 prot_P0AGC3 [cytosol] + pmet_MLTGY4pp [periplasm] => N-Acetyl-D-glucosamine(anhydrous)N-Acetylmuramyl-tetrapeptide [periplasm] + Two disacharide linked murein units, tetrapeptide corsslinked tetrapeptide (A2pm->D-ala) (middle of chain) [periplasm] | several | - | slt | -
Murein lytic transglycosylase (murein4px4p4p) (periplasm) (No2) | 3.2039e-07 prot_P0A935 [cytosol] + pmet_MLTGY4pp [periplasm] => N-Acetyl-D-glucosamine(anhydrous)N-Acetylmuramyl-tetrapeptide [periplasm] + Two disacharide linked murein units, tetrapeptide corsslinked tetrapeptide (A2pm->D-ala) (middle of chain) [periplasm] | several | - | mltA | -
Murein lytic transglycosylase (murein4px4p4p) (periplasm) (No3) | 3.2039e-07 prot_P41052 [cytosol] + pmet_MLTGY4pp [periplasm] => N-Acetyl-D-glucosamine(anhydrous)N-Acetylmuramyl-tetrapeptide [periplasm] + Two disacharide linked murein units, tetrapeptide corsslinked tetrapeptide (A2pm->D-ala) (middle of chain) [periplasm] | several | - | mltB | -
Murein lytic transglycosylase (murein4px4p4p) (periplasm) (No4) | 3.2039e-07 prot_P0C960 [cytosol] + pmet_MLTGY4pp [periplasm] => N-Acetyl-D-glucosamine(anhydrous)N-Acetylmuramyl-tetrapeptide [periplasm] + Two disacharide linked murein units, tetrapeptide corsslinked tetrapeptide (A2pm->D-ala) (middle of chain) [periplasm] | several | - | emtA | -
Murein lytic transglycosylase (murein4px4p4p) (periplasm) (No5) | 3.2039e-07 prot_P0C066 [cytosol] + pmet_MLTGY4pp [periplasm] => N-Acetyl-D-glucosamine(anhydrous)N-Acetylmuramyl-tetrapeptide [periplasm] + Two disacharide linked murein units, tetrapeptide corsslinked tetrapeptide (A2pm->D-ala) (middle of chain) [periplasm] | several | - | mltC | -
Murein lytic transglycosylase (murein4px4p4p) (periplasm) (No6) | 3.2039e-07 prot_P0AGC5 [cytosol] + pmet_MLTGY4pp [periplasm] => N-Acetyl-D-glucosamine(anhydrous)N-Acetylmuramyl-tetrapeptide [periplasm] + Two disacharide linked murein units, tetrapeptide corsslinked tetrapeptide (A2pm->D-ala) (middle of chain) [periplasm] | several | - | mltF | -
Murein lytic transglycosylase (murein4px4p4p) (periplasm) (No7) | 3.2039e-07 prot_P0AEZ7 [cytosol] + pmet_MLTGY4pp [periplasm] => N-Acetyl-D-glucosamine(anhydrous)N-Acetylmuramyl-tetrapeptide [periplasm] + Two disacharide linked murein units, tetrapeptide corsslinked tetrapeptide (A2pm->D-ala) (middle of chain) [periplasm] | several | - | mltD | -
Murein lytic transglycosylase (murein4px4p4p) (periplasm) (No8) | 3.2039e-07 prot_P28306 [cytosol] + pmet_MLTGY4pp [periplasm] => N-Acetyl-D-glucosamine(anhydrous)N-Acetylmuramyl-tetrapeptide [periplasm] + Two disacharide linked murein units, tetrapeptide corsslinked tetrapeptide (A2pm->D-ala) (middle of chain) [periplasm] | several | - | mltG | -
Phosphatidylethanolamine transport via ABC system (n-C18:1, periplasm) (No1) | ATP [cytosol] + Phosphatidylethanolamine (dioctadec-11-enoyl, n-C18:1) [cytosol] + H2O [cytosol] + 9.7466e-07 prot_P60752 [cytosol] => H+ [cytosol] + ADP [cytosol] + Phosphate [cytosol] + Phosphatidylethanolamine (dioctadec-11-enoyl, n-C18:1) [periplasm] | several | - | msbA | -
Phospholipase A1 (phosphatidylethanolamine, n-C18:1) (periplasm) (No1) | H2O [periplasm] + Phosphatidylethanolamine (dioctadec-11-enoyl, n-C18:1) [periplasm] + 3.3069e-06 prot_P0A921 [cytosol] => Octadecenoate (n-C18:1) [periplasm] + H+ [periplasm] + 2-Acyl-sn-glycero-3-phosphoethanolamine (n-C18:1) [periplasm] | several | - | pldA | -
Phospholipase A2 (phosphatidylethanolamine, n-C18:1) (periplasm) (No1) | H2O [periplasm] + Phosphatidylethanolamine (dioctadec-11-enoyl, n-C18:1) [periplasm] + 3.3069e-06 prot_P0A921 [cytosol] => Octadecenoate (n-C18:1) [periplasm] + 1-Acyl-sn-glycero-3-phosphoethanolamine (n-C18:1) [periplasm] + H+ [periplasm] | several | - | pldA | -
Lysophospholipase L1 (2-acylglycerophosphoethanolamine, n-C18:1) (periplasm) (No1) | H2O [periplasm] + 1-Acyl-sn-glycero-3-phosphoethanolamine (n-C18:1) [periplasm] + 2.4582e-08 prot_P0ADA1 [cytosol] => Octadecenoate (n-C18:1) [periplasm] + H+ [periplasm] + Sn-Glycero-3-phosphoethanolamine [periplasm] | several | - | tesA | -
Thiol:disulfide reductase (DsbG) (No1) | Fused thiol:disulfide interchange protein (reduced) [cytosol] + Periplasmic disulfide isomerase/thiol-disulphide oxidase (oxidized) [periplasm] + 7.716e-05 prot_P36655 [cytosol] + 7.716e-05 prot_P77202 [cytosol] => Fused thiol:disulfide interchange protein (oxidized) [cytosol] + Periplasmic disulfide isomerase/thiol-disulphide oxidase (reduced) [periplasm] | several | - | dsbG and dsbD | -
Formate dehydrogenase (quinone-8) (periplasm) (arm) | 2 H+ [cytosol] + Formate [periplasm] + Ubiquinone-8 [cytosol] => pmet_FDH4pp [cytosol] | several | - | (fdoH and fdoG and fdoI) or (fdnG and fdnI and fdnH) | -
Formate dehydrogenase (quinone-8) (periplasm) (No1) | pmet_FDH4pp [cytosol] + 2.5322e-07 prot_P0AAJ5 [cytosol] + 2.5322e-07 prot_P0AEL0 [cytosol] + 2.5322e-07 prot_P32176 [cytosol] => H+ [periplasm] + Ubiquinol-8 [cytosol] + CO2 [periplasm] | several | - | fdoH and fdoG and fdoI | -
Formate dehydrogenase (quinone-8) (periplasm) (No2) | pmet_FDH4pp [cytosol] + 2.3148e-05 prot_P0AAJ3 [cytosol] + 2.3148e-05 prot_P0AEK7 [cytosol] + 2.3148e-05 prot_P24183 [cytosol] => H+ [periplasm] + Ubiquinol-8 [cytosol] + CO2 [periplasm] | several | - | fdnG and fdnI and fdnH | -
Arbutin transport via PEP:Pyr PTS (periplasm) (arm) | Phosphoenolpyruvate [cytosol] + Arbutin [periplasm] => pmet_ARBTptspp [cytosol] | several | - | (bglF and ptsI and ptsH) or (ascF and ptsI and ptsH) | -
Selenatenate transport via ABC system (periplasm) (arm) | ATP [cytosol] + Selenate [periplasm] + H2O [cytosol] => pmet_SELabcpp [cytosol] | several | - | (cysW and cysA and cysP and cysU) or (cysW and cysA and sbp and cysU) | -
Transport of poly-?-1,6-N-acetyl-D-glucosamine (poly-?-1,6-N-acetyl-D-glucosamine synthase) (No1) | Poly-?-1,6-N-acetyl-D-glucosamine [cytosol] + 3.9683e-06 prot_P69432 [cytosol] + 3.9683e-06 prot_P75905 [cytosol] => Poly-?-1,6-N-acetyl-D-glucosamine [periplasm] | several | - | pgaD and pgaC | -
Acid phosphatase (FMN) (No1) | H2O [periplasm] + FMN [periplasm] + 7.3486e-07 prot_P00634 [cytosol] => Riboflavin [periplasm] + Phosphate [periplasm] | several | - | phoA | -
Selenite ABC transporter (periplasm) (arm) | Selenite [periplasm] + ATP [cytosol] + H2O [cytosol] => pmet_SLNTabcpp [periplasm] | several | - | (cysW and cysA and cysP and cysU) or (cysW and cysA and sbp and cysU) | -
Cardiolipin synthase (periplasmic, n-C18:0) (reversible) (No1) | 0.00020886 prot_P0A6H8 [cytosol] + pmet_CLPNS180pp_REV [periplasm] => 2 Phosphatidylglycerol (dioctadecanoyl, n-C18:0) [periplasm] | several | - | clsA | -
Cardiolipin synthase (periplasmic, n-C18:0) (reversible) (No2) | 0.00020886 prot_P0AA84 [cytosol] + pmet_CLPNS180pp_REV [periplasm] => 2 Phosphatidylglycerol (dioctadecanoyl, n-C18:0) [periplasm] | several | - | clsB | -
Cardiolipin synthase (periplasmic, n-C18:1) (reversible) (No1) | 0.00020886 prot_P0A6H8 [cytosol] + pmet_CLPNS181pp_REV [periplasm] => 2 Phosphatidylglycerol (dioctadec-11-enoyl, n-C18:1) [periplasm] | several | - | clsA | -
Cardiolipin synthase (periplasmic, n-C18:1) (reversible) (No2) | 0.00020886 prot_P0AA84 [cytosol] + pmet_CLPNS181pp_REV [periplasm] => 2 Phosphatidylglycerol (dioctadec-11-enoyl, n-C18:1) [periplasm] | several | - | clsB | -
Cardiolipin synthase (periplasmic, n-C12:0) (reversible) (No1) | 0.00020886 prot_P0AA84 [cytosol] + pmet_CLPNS120pp_REV [periplasm] => 2 Phosphatidylglycerol (didodecanoyl, n-C12:0) [periplasm] | several | - | clsB | -
Cardiolipin synthase (periplasmic, n-C12:0) (reversible) (No2) | 0.00020886 prot_P0A6H8 [cytosol] + pmet_CLPNS120pp_REV [periplasm] => 2 Phosphatidylglycerol (didodecanoyl, n-C12:0) [periplasm] | several | - | clsA | -
Cardiolipin synthase (periplasmic, n-C16:0) (reversible) (No1) | 0.00020886 prot_P0AA84 [cytosol] + pmet_CLPNS160pp_REV [periplasm] => 2 Phosphatidylglycerol (dihexadecanoyl, n-C16:0) [periplasm] | several | - | clsB | -
Cardiolipin synthase (periplasmic, n-C16:0) (reversible) (No2) | 0.00020886 prot_P0A6H8 [cytosol] + pmet_CLPNS160pp_REV [periplasm] => 2 Phosphatidylglycerol (dihexadecanoyl, n-C16:0) [periplasm] | several | - | clsA | -
Cardiolipin synthase (periplasmic, n-C16:1) (reversible) (No1) | 0.00020886 prot_P0A6H8 [cytosol] + pmet_CLPNS161pp_REV [periplasm] => 2 Phosphatidylglycerol (dihexadec-9-enoyl, n-C16:1) [periplasm] | several | - | clsA | -
Cardiolipin synthase (periplasmic, n-C16:1) (reversible) (No2) | 0.00020886 prot_P0AA84 [cytosol] + pmet_CLPNS161pp_REV [periplasm] => 2 Phosphatidylglycerol (dihexadec-9-enoyl, n-C16:1) [periplasm] | several | - | clsB | -
Cardiolipin synthase (periplasmic, n-C14:0) (reversible) (No1) | 0.00020886 prot_P0A6H8 [cytosol] + pmet_CLPNS140pp_REV [periplasm] => 2 Phosphatidylglycerol (ditetradecanoyl, n-C14:0) [periplasm] | several | - | clsA | -
Cardiolipin synthase (periplasmic, n-C14:0) (reversible) (No2) | 0.00020886 prot_P0AA84 [cytosol] + pmet_CLPNS140pp_REV [periplasm] => 2 Phosphatidylglycerol (ditetradecanoyl, n-C14:0) [periplasm] | several | - | clsB | -
Cardiolipin synthase (periplasmic, n-C14:1) (reversible) (No1) | 0.00020886 prot_P0A6H8 [cytosol] + pmet_CLPNS141pp_REV [periplasm] => 2 Phosphatidylglycerol (ditetradec-7-enoyl, n-C14:1) [periplasm] | several | - | clsA | -
Cardiolipin synthase (periplasmic, n-C14:1) (reversible) (No2) | 0.00020886 prot_P0AA84 [cytosol] + pmet_CLPNS141pp_REV [periplasm] => 2 Phosphatidylglycerol (ditetradec-7-enoyl, n-C14:1) [periplasm] | several | - | clsB | -